A KEGG organism pathway
Organism: Isosphaera pallida (Prokaryotes > Bacteria > Planctomycetota > Isosphaera) (part 4 of 6)
The steps and any description are KEGG's general ones. This genome's genes are matched to them by orthology.

## Reaction sequence 66
3. 2-Methylmaleate <=> D-erythro-3-Methylmalate. 2-Methylmaleate + H2O <=> D-erythro-3-Methylmalate (R03898, EC 4.2.1.35). Catalysed by 3-isopropylmalate/(R)-2-methylmalate dehydratase large subunit: Isop_2735; 3-isopropylmalate/(R)-2-methylmalate dehydratase small subunit: Isop_2734.
4. D-erythro-3-Methylmalate <=> 2-Oxobutanoate. 2-Oxobutanoate + CO2 + NADH + H+ <=> D-erythro-3-Methylmalate + NAD+ (R00994, EC 1.1.1.85). Catalysed by 3-isopropylmalate dehydrogenase: Isop_0954.

## Reaction sequence 67 (genes listed for only part of it)
1. D-Glyceraldehyde 3-phosphate <=> (5-Formylfuran-3-yl)methyl phosphate. (5-Formylfuran-3-yl)methyl phosphate + Orthophosphate + 2 H2O <=> 2 D-Glyceraldehyde 3-phosphate (R10935, EC 4.2.3.153). Catalysed by (5-formylfuran-3-yl)methyl phosphate synthase: Isop_2173.
2. (5-Formylfuran-3-yl)methyl phosphate <=> [5-(Aminomethyl)furan-3-yl]methyl phosphate. Reaction R11038. No gene is listed for this step.
3. [5-(Aminomethyl)furan-3-yl]methyl phosphate <=> [5-(Aminomethyl)furan-3-yl]methyl diphosphate. [5-(Aminomethyl)furan-3-yl]methyl phosphate + ATP <=> [5-(Aminomethyl)furan-3-yl]methyl diphosphate + ADP (R11039, EC 2.7.4.31). Catalysed by 5-(aminomethyl)-3-furanmethanol phosphate kinase: Isop_3534.
4. New starting compound: L-Tyrosine <=> Tyramine. Reaction R00736. No gene is listed for this step.
5. Tyramine <=> gamma-Glutamyltyramine. Reaction R10902. No gene is listed for this step.
6. [5-(Aminomethyl)furan-3-yl]methyl diphosphate + gamma-Glutamyltyramine <=> (4-{4-[2-(gamma-L-Glutamylamino)ethyl]phenoxymethyl}furan-2-yl)methanamine. [5-(Aminomethyl)furan-3-yl]methyl diphosphate + gamma-Glutamyltyramine <=> (4-{4-[2-(gamma-L-Glutamylamino)ethyl]phenoxymethyl}furan-2-yl)methanamine + Diphosphate (R11040, EC 2.5.1.131). Catalysed by (4-(4-[2-(gamma-L-glutamylamino)ethyl]phenoxymethyl)furan-2-yl)methanamine synthase: Isop_3533.

## Reaction sequence 68 (genes listed for only part of it)
1. 5-(2-Hydroxyethyl)-4-methylthiazole <=> 4-Methyl-5-(2-phosphooxyethyl)thiazole. Reaction R04448. No gene is listed for this step.
2. New starting compound: 4-Amino-5-hydroxymethyl-2-methylpyrimidine <=> 4-Amino-2-methyl-5-(phosphooxymethyl)pyrimidine. ATP + 4-Amino-5-hydroxymethyl-2-methylpyrimidine <=> ADP + 4-Amino-2-methyl-5-(phosphooxymethyl)pyrimidine (R03471, EC 2.7.1.49). Catalysed by hydroxymethylpyrimidine/phosphomethylpyrimidine kinase: Isop_2027.
3. 4-Amino-2-methyl-5-(phosphooxymethyl)pyrimidine <=> 4-Amino-5-hydroxymethyl-2-methylpyrimidine diphosphate. Reaction R04509 (Isop_2027), as in step 7 of reaction sequence 55.
4. 4-Amino-5-hydroxymethyl-2-methylpyrimidine diphosphate + 4-Methyl-5-(2-phosphooxyethyl)thiazole <=> Thiamin monophosphate. 4-Amino-5-hydroxymethyl-2-methylpyrimidine diphosphate + 4-Methyl-5-(2-phosphooxyethyl)thiazole <=> Diphosphate + Thiamin monophosphate (R03223, EC 2.5.1.3). Catalysed by thiamine-phosphate pyrophosphorylase: Isop_2901.

## Reaction sequence 69 (genes listed for only part of it)
1. L-Methionine <=> S-Adenosyl-L-methionine. Orthophosphate + Diphosphate + S-Adenosyl-L-methionine <=> ATP + L-Methionine + H2O (R00177, EC 2.5.1.6). Catalysed by S-adenosylmethionine synthetase: Isop_0101.
2. S-Adenosyl-L-methionine <=> S-Adenosyl-L-homocysteine. Reaction R04858. No gene is listed for this step.
3. S-Adenosyl-L-homocysteine <=> L-Homocysteine. S-Adenosyl-L-homocysteine + H2O <=> Adenosine + L-Homocysteine (R00192, EC 3.13.2.1). Catalysed by adenosylhomocysteinase: Isop_2569.
4. L-Serine + L-Homocysteine <=> L-Cystathionine. Reaction R01290. No gene is listed for this step.

## Reaction sequence 70 (genes listed for only part of it)
1. Triacylglycerol <=> 1,2-Diacyl-sn-glycerol. Triacylglycerol + H2O <=> 1,2-Diacyl-sn-glycerol + Fatty acid (R02250, EC 3.1.1.3). Catalysed by triacylglycerol lipase: Isop_2200.
2. 1,2-Diacyl-sn-glycerol <=> 1-Acylglycerol. 1,2-Diacyl-sn-glycerol + H2O <=> 1-Acylglycerol + Fatty acid (R02687, EC 3.1.1.3). Catalysed by triacylglycerol lipase: Isop_2200.
3. 1-Acylglycerol <=> Glycerol. Reaction R01351. No gene is listed for this step.

## Reaction sequence 71 (genes listed for only part of it)
1. Propanoyl-CoA <=> (S)-Methylmalonyl-CoA. Reaction R01859. No gene is listed for this step.
2. (S)-Methylmalonyl-CoA <=> (R)-Methylmalonyl-CoA. (R)-Methylmalonyl-CoA <=> (S)-Methylmalonyl-CoA (R02765, EC 5.1.99.1). Catalysed by methylmalonyl-CoA/ethylmalonyl-CoA epimerase: Isop_1589.
3. (R)-Methylmalonyl-CoA <=> Succinyl-CoA (R00833, EC 5.4.99.2). Catalysed by methylmalonyl-CoA mutase: Isop_1582, Isop_1583.

## Reaction sequence 72 (genes listed for only part of it)
1. Lycopene <=> gamma-Carotene (R05341, EC 5.5.1.19). Catalysed by lycopene beta-cyclase: Isop_3503.
2. gamma-Carotene <=> beta-Carotene (R03824, EC 5.5.1.19). Catalysed by lycopene beta-cyclase: Isop_3503.
3. beta-Carotene => beta-Cryptoxanthin. Reaction R07558. No gene is listed for this step.
4. beta-Cryptoxanthin => Zeaxanthin. Reaction R07559. No gene is listed for this step.

## Further reactions
  3-Oxohexanoyl-CoA <=> Butanoyl-CoA + Acetyl-CoA. Acetyl-CoA + Butanoyl-CoA <=> CoA + 3-Oxohexanoyl-CoA (R01177, EC 2.3.1.9). Catalysed by acetyl-CoA C-acetyltransferase: Isop_2748.
  Crotonoyl-CoA <=> (S)-3-Hydroxybutanoyl-CoA. (S)-3-Hydroxybutanoyl-CoA <=> Crotonoyl-CoA + H2O (R03026, EC 4.2.1.150). Catalysed by short-chain-enoyl-CoA hydratase: Isop_1169.
  Acetoacetyl-CoA <=> Acetyl-CoA. 2 Acetyl-CoA <=> CoA + Acetoacetyl-CoA (R00238, EC 2.3.1.9). Catalysed by acetyl-CoA C-acetyltransferase: Isop_2748.
  (R)-3-Hydroxybutanoyl-CoA <=> Crotonoyl-CoA. (R)-3-Hydroxybutanoyl-CoA <=> Crotonoyl-CoA + H2O (R03027, EC 4.2.1.55). Catalysed by 3-hydroxybutyryl-CoA dehydratase: Isop_0807.
  (2S)-Ethylmalonyl-CoA <=> (2R)-Ethylmalonyl-CoA (R09979, EC 5.1.99.1). Catalysed by methylmalonyl-CoA/ethylmalonyl-CoA epimerase: Isop_1589.
  2-Oxoglutarate <=> L-Glutamate. L-Glutamate + NADP+ + H2O <=> 2-Oxoglutarate + Ammonia + NADPH + H+ (R00248, EC 1.4.1.13, 1.4.1.3). Catalysed by glutamate dehydrogenase (NAD(P)+): Isop_1282; glutamate synthase (NADPH) large chain: Isop_2214; glutamate synthase (NADPH) small chain: Isop_2215.
  5'-Methylthioadenosine <=> 5-Methylthio-D-ribose. 5'-Methylthioadenosine + H2O <=> Adenine + 5-Methylthio-D-ribose (R01401, EC 3.2.2.9). Catalysed by adenosylhomocysteine nucleosidase: Isop_2283.
  S-Methyl-5-thio-D-ribose 1-phosphate <=> S-Methyl-5-thio-D-ribulose 1-phosphate (R04420, EC 5.3.1.23). Catalysed by methylthioribose-1-phosphate isomerase: Isop_1445.
  Cobalt-dihydro-precorrin 6 <=> Cobalt-precorrin 7. Cobalt-dihydro-precorrin 6 + S-Adenosyl-L-methionine <=> Cobalt-precorrin 7 + S-Adenosyl-L-homocysteine + CO2 (R07774, EC 2.1.1.196). Catalysed by precorrin-6B C5,15-methyltransferase / cobalt-precorrin-6B C5,C15-methyltransferase: Isop_3631.
  Cobalt-precorrin 7 <=> Cobalt-precorrin 8. Cobalt-precorrin 7 + S-Adenosyl-L-methionine <=> Cobalt-precorrin 8 + S-Adenosyl-L-homocysteine (R07775, EC 2.1.1.289). Catalysed by precorrin-6B C5,15-methyltransferase / cobalt-precorrin-6B C5,C15-methyltransferase: Isop_3631.
  Cobyrinate <=> Cob(II)yrinate a,c diamide. Cobyrinate + 2 L-Glutamine + 2 ATP + 2 H2O <=> Cob(II)yrinate a,c diamide + 2 L-Glutamate + 2 ADP + 2 Orthophosphate (R05815, EC 6.3.5.11). Catalysed by cobyrinic acid a,c-diamide synthase: Isop_3350.
  trans-Anhydromevalonate 5-phosphate <=> Isopentenyl phosphate. trans-Anhydromevalonate 5-phosphate <=> Isopentenyl phosphate + CO2 (R12895, EC 4.1.1.126). Catalysed by flavin prenyltransferase: Isop_1506.
  Dolichyl phosphate D-mannose + [Protein]-L-serine <=> (Man)1 (Ser/Thr)1. Dolichyl phosphate D-mannose + [Protein]-L-serine <=> Dolichyl phosphate + G13027 (R07620, EC 2.4.1.109). Catalysed by dolichyl-phosphate-mannose-protein mannosyltransferase: Isop_1412.
  5-Oxopentanoate <=> Glutarate. 5-Oxopentanoate + NAD+ + H2O <=> Glutarate + NADH + H+ (R02401, EC 1.2.1.20). Catalysed by succinate-semialdehyde dehydrogenase / glutarate-semialdehyde dehydrogenase: Isop_2885.
  (1R,6R)-6-Hydroxy-2-succinylcyclohexa-2,4-diene-1-carboxylate <=> 2-Succinylbenzoate. 2-Succinylbenzoate + H2O <=> (1R,6R)-6-Hydroxy-2-succinylcyclohexa-2,4-diene-1-carboxylate (R04031, EC 4.2.1.113). Catalysed by o-succinylbenzoate synthase: Isop_1294.
  L-2-Aminoadipate 6-semialdehyde <=> L-2-Aminoadipate (R13037). Catalysed by L-aminoadipate-semialdehyde dehydrogenase: Isop_3556.
  L-2-Aminoadipate <=> 2-Oxoadipate. L-2-Aminoadipate + 2-Oxoglutarate <=> 2-Oxoadipate + L-Glutamate (R01939, EC 2.6.1.39). Catalysed by 2-aminoadipate transaminase: Isop_0345.
  Precorrin 6Y <=> Precorrin 8X. 2 S-Adenosyl-L-methionine + Precorrin 6Y <=> 2 S-Adenosyl-L-homocysteine + Precorrin 8X + CO2 (R05149, EC 2.1.1.132). Catalysed by precorrin-6B C5,15-methyltransferase / cobalt-precorrin-6B C5,C15-methyltransferase: Isop_3631.
  Hydrogenobyrinate <=> Hydrogenobyrinate a,c diamide. Hydrogenobyrinate + 2 L-Glutamine + 2 ATP + 2 H2O <=> Hydrogenobyrinate a,c diamide + 2 Orthophosphate + 2 L-Glutamate + 2 ADP (R05224, EC 6.3.5.9). Catalysed by cobyrinic acid a,c-diamide synthase: Isop_3350.
  L-Serine <=> Hydroxypyruvate. L-Serine + Glyoxylate <=> Hydroxypyruvate + Glycine (R00588, EC 2.6.1.45). Catalysed by alanine-glyoxylate transaminase / serine-glyoxylate transaminase / serine-pyruvate transaminase: Isop_3726.
  Hydroxypyruvate <=> D-Glycerate. D-Glycerate + NAD+ <=> Hydroxypyruvate + NADH + H+ (R01388, EC 1.1.1.26). Catalysed by glyoxylate reductase: Isop_0682.
  D-Glycerate <=> 2-Phospho-D-glycerate. D-Glycerate + ATP <=> 2-Phospho-D-glycerate + ADP (R08572, EC 2.7.1.165). Catalysed by glycerate 2-kinase: Isop_1441.
  D-Ribulose 1,5-bisphosphate <=> 2-Phosphoglycolate + 3-Phospho-D-glycerate. D-Ribulose 1,5-bisphosphate + Oxygen <=> 3-Phospho-D-glycerate + 2-Phosphoglycolate (R03140, EC 4.1.1.39). Catalysed by ribulose-bisphosphate carboxylase large chain: Isop_2634.
  Glycolate + Oxygen <=> Glyoxylate + Hydrogen peroxide (R00475, EC 1.1.3.15). Catalysed by glycolate dehydrogenase FAD-linked subunit: Isop_1867; glycolate dehydrogenase FAD-binding subunit: Isop_0800; glycolate dehydrogenase iron-sulfur subunit: Isop_0799.
  Glyoxylate + L-Glutamate <=> 2-Oxoglutarate + Glycine. Glycine + 2-Oxoglutarate <=> Glyoxylate + L-Glutamate (R00372, EC 2.6.1.44, 2.6.1.-). Catalysed by alanine-glyoxylate transaminase / serine-glyoxylate transaminase / serine-pyruvate transaminase: Isop_3726; 2-aminoadipate transaminase: Isop_0345.
  Glyoxylate <=> Glycine. L-Alanine + Glyoxylate <=> Pyruvate + Glycine (R00369, EC 2.6.1.44, 2.6.1.-). Catalysed by alanine-glyoxylate transaminase / serine-glyoxylate transaminase / serine-pyruvate transaminase: Isop_3726; 2-aminoadipate transaminase: Isop_0345.
  L-Proline <=> L-Prolyl-[pcp]. L-Proline + Peptidyl-carrier protein + ATP <=> L-Prolyl-[pcp] + AMP + Diphosphate (R06746, EC 6.2.1.53). Catalysed by L-proline---[L-prolyl-carrier protein] ligase: Isop_0180.
  L-Prolyl-[pcp] <=> Pyrrole-2-carbonyl-[pcp]. L-Prolyl-[pcp] + 2 Electron-transferring flavoprotein <=> Pyrrole-2-carbonyl-[pcp] + 2 Reduced electron-transferring flavoprotein (R06747, EC 1.3.8.14). Catalysed by L-prolyl-PCP dehydrogenase: Isop_1449.
  Uridine <=> alpha-D-Ribose 1-phosphate. Uridine + Orthophosphate <=> Uracil + alpha-D-Ribose 1-phosphate (R01876, EC 2.4.2.2). Catalysed by pyrimidine-nucleoside phosphorylase: Isop_2999.
  D-Ribulose 1-phosphate <=> Glycerone phosphate. D-Ribulose 1-phosphate <=> Glycerone phosphate + Glycolaldehyde (R12696, EC 4.1.2.17). Catalysed by L-fuculose-phosphate aldolase: Isop_1633.
  Demethylmenaquinol <=> Menaquinol. Demethylmenaquinol + S-Adenosyl-L-methionine <=> Menaquinol + S-Adenosyl-L-homocysteine (R09736, EC 2.1.1.163). Catalysed by demethylmenaquinone methyltransferase / 2-methoxy-6-polyprenyl-1,4-benzoquinol methylase: Isop_0317.
  4-Hydroxybenzoate + all-trans-Polyprenyl diphosphate <=> 4-Hydroxy-3-polyprenylbenzoate. all-trans-Polyprenyl diphosphate + 4-Hydroxybenzoate <=> 4-Hydroxy-3-polyprenylbenzoate + Diphosphate (R05000, EC 2.5.1.39). Catalysed by 4-hydroxybenzoate polyprenyltransferase: Isop_1508.
  4-Hydroxy-3-polyprenylbenzoate <=> 2-Polyprenylphenol. 2-Polyprenylphenol + CO2 <=> 4-Hydroxy-3-polyprenylbenzoate (R04985, EC 4.1.1.98). Catalysed by 4-hydroxy-3-polyprenylbenzoate decarboxylase: Isop_1824; flavin prenyltransferase: Isop_1506.
  2-Methoxy-6-all-trans-polyprenyl-1,4-benzoquinol <=> 5-Methoxy-2-methyl-3-(all-trans-polyprenyl)benzene-1,4-diol. S-Adenosyl-L-methionine + 2-Methoxy-6-all-trans-polyprenyl-1,4-benzoquinol <=> S-Adenosyl-L-homocysteine + 5-Methoxy-2-methyl-3-(all-trans-polyprenyl)benzene-1,4-diol (R09737, EC 2.1.1.201). Catalysed by demethylmenaquinone methyltransferase / 2-methoxy-6-polyprenyl-1,4-benzoquinol methylase: Isop_0317.
  D-Xylulose <=> D-Xylulose 5-phosphate. ATP + D-Xylulose <=> ADP + D-Xylulose 5-phosphate (R01639, EC 2.7.1.17). Catalysed by xylulokinase: Isop_0353.
  Cob(II)yrinate a,c diamide <=> Adenosyl cobyrinate a,c diamide. 2 ATP + 2 Cob(II)yrinate a,c diamide + [Reduced NADPH---hemoprotein reductase] <=> 2 Triphosphate + 2 Adenosyl cobyrinate a,c diamide + [Oxidized NADPH---hemoprotein reductase] (R12184, EC 2.5.1.17). Catalysed by cob(I)alamin adenosyltransferase: Isop_0231.
  Dimethylbenzimidazole <=> N1-(5-Phospho-alpha-D-ribosyl)-5,6-dimethylbenzimidazole. Nicotinate D-ribonucleotide + Dimethylbenzimidazole <=> Nicotinate + N1-(5-Phospho-alpha-D-ribosyl)-5,6-dimethylbenzimidazole + H+ (R04148, EC 2.4.2.21). Catalysed by nicotinate-nucleotide--dimethylbenzimidazole phosphoribosyltransferase: Isop_2403.
  Adenosine-GDP-cobinamide + alpha-Ribazole <=> Cobamide coenzyme. Cobamide coenzyme + GMP <=> Adenosine-GDP-cobinamide + alpha-Ribazole (R05223, EC 2.7.8.26). Catalysed by adenosylcobinamide-GDP ribazoletransferase: Isop_2402.
  trans-Cinnamate <=> cis-3-(3-Carboxyethenyl)-3,5-cyclohexadiene-1,2-diol. trans-Cinnamate + Oxygen + NADH + H+ <=> cis-3-(3-Carboxyethenyl)-3,5-cyclohexadiene-1,2-diol + NAD+ (R06783, EC 1.14.12.19). Catalysed by 3-phenylpropionate/trans-cinnamate dioxygenase ferredoxin component: Isop_3231.
  (GlcA)2 (GlcN)1 (GlcNAc)1 (S)3 <=> (GlcA)2 (GlcN)1 (GlcNAc)1 (S)2. G13036 + H2O <=> G13037 + Sulfate (R07814, EC 3.10.1.1). Catalysed by N-sulfoglucosamine sulfohydrolase: Isop_2942.
  (3S)-3-Hydroxyadipyl-CoA <=> 3-Oxoadipyl-CoA. (3S)-3-Hydroxyadipyl-CoA + NAD+ <=> 3-Oxoadipyl-CoA + NADH + H+ (R06941, EC 1.1.1.157). Catalysed by 3-hydroxybutyryl-CoA dehydrogenase: Isop_2469.
  L-Tryptophan <=> L-Formylkynurenine. L-Tryptophan + Oxygen <=> L-Formylkynurenine (R00678, EC 1.13.11.11). Catalysed by tryptophan 2,3-dioxygenase: Isop_1065.
  L-Leucine <=> 4-Methyl-2-oxopentanoate. L-Leucine + 2-Oxoglutarate <=> 4-Methyl-2-oxopentanoate + L-Glutamate (R01090, EC 2.6.1.42). Catalysed by branched-chain amino acid aminotransferase: Isop_1176, Isop_2674.
  4-Methyl-2-oxopentanoate + Thiamin diphosphate <=> 3-Methyl-1-hydroxybutyl-ThPP + CO2 (R07601, EC 1.2.4.4). Catalysed by 2-oxoisovalerate dehydrogenase E1 component subunit alpha: Isop_0418; 2-oxoisovalerate dehydrogenase E1 component subunit beta: Isop_0417.
  3-Methyl-1-hydroxybutyl-ThPP + Enzyme N6-(lipoyl)lysine <=> [Dihydrolipoyllysine-residue (2-methylpropanoyl)transferase] S-(3-methylbutanoyl)dihydrolipoyllysine + Thiamin diphosphate (R07602, EC 1.2.4.4). Catalysed by 2-oxoisovalerate dehydrogenase E1 component subunit alpha: Isop_0418; 2-oxoisovalerate dehydrogenase E1 component subunit beta: Isop_0417.
  [Dihydrolipoyllysine-residue (2-methylpropanoyl)transferase] S-(3-methylbutanoyl)dihydrolipoyllysine <=> 3-Methylbutanoyl-CoA + Enzyme N6-(dihydrolipoyl)lysine. 3-Methylbutanoyl-CoA + Enzyme N6-(dihydrolipoyl)lysine <=> CoA + [Dihydrolipoyllysine-residue (2-methylpropanoyl)transferase] S-(3-methylbutanoyl)dihydrolipoyllysine (R04097, EC 2.3.1.168). Catalysed by 2-oxoisovalerate dehydrogenase E2 component (dihydrolipoyl transacylase): Isop_0416.
  Oxaloacetate <=> Phosphoenolpyruvate. ATP + Oxaloacetate <=> ADP + Phosphoenolpyruvate + CO2 (R00341, EC 4.1.1.49). Catalysed by phosphoenolpyruvate carboxykinase (ATP): Isop_3735.
  Isopenicillin N <=> Penicillin N (R04147, EC 5.1.1.17). Catalysed by isopenicillin-N epimerase: Isop_2866.
  Oxaloacetate <=> L-Aspartate. L-Aspartate + 2-Oxoglutarate <=> Oxaloacetate + L-Glutamate (R00355, EC 2.6.1.1). Catalysed by aspartate aminotransferase: Isop_0587.
  CO2 <=> Formylmethanofuran. Formylmethanofuran + 2 Oxidized ferredoxin + H2O <=> Methanofuran + 2 Reduced ferredoxin + CO2 + 2 H+ (R03015, EC 1.2.7.12). Catalysed by formylmethanofuran dehydrogenase subunit A: Isop_0524; formylmethanofuran dehydrogenase subunit C: Isop_0326.
  Formylmethanofuran <=> 5-Formyl-5,6,7,8-tetrahydromethanopterin. Formylmethanofuran + 5,6,7,8-Tetrahydromethanopterin <=> Methanofuran + 5-Formyl-5,6,7,8-tetrahydromethanopterin (R03390, EC 2.3.1.101). Catalysed by formylmethanofuran--tetrahydromethanopterin N-formyltransferase: Isop_0523.
  5-Formyl-5,6,7,8-tetrahydromethanopterin <=> 5,10-Methenyltetrahydromethanopterin. 5,10-Methenyltetrahydromethanopterin + H2O <=> 5-Formyl-5,6,7,8-tetrahydromethanopterin + H+ (R03464, EC 3.5.4.27). Catalysed by methenyltetrahydromethanopterin cyclohydrolase: Isop_0325.
  Anthraniloyl-CoA <=> 2-Methylquinolin-4-ol. Anthraniloyl-CoA + 2 Malonyl-CoA <=> 2-Methylquinolin-4-ol + 3 CO2 + 3 CoA (R12049, EC 2.3.1.-). Catalysed by acyl carrier protein: Isop_0328, Isop_0520, Isop_1239.
  Indoleglycerol phosphate <=> Indole. Indoleglycerol phosphate <=> Indole + D-Glyceraldehyde 3-phosphate (R02340, EC 4.2.1.20). Catalysed by tryptophan synthase alpha chain: Isop_2796; tryptophan synthase beta chain: Isop_2798.
  Acetate <=> Acetyl-CoA. ATP + Acetate + CoA <=> AMP + Diphosphate + Acetyl-CoA (R00235, EC 6.2.1.1). Catalysed by acetyl-CoA synthetase: Isop_2641.
  L-Gulonate <=> L-Gulono-1,4-lactone. L-Gulono-1,4-lactone + H2O <=> L-Gulonate (R02933, EC 3.1.1.17). Catalysed by gluconolactonase: Isop_0676, Isop_2013.
  5,10-Methylenetetrahydrofolate <=> 5-Methyltetrahydrofolate. 5-Methyltetrahydrofolate + NAD+ <=> 5,10-Methylenetetrahydrofolate + NADH + H+ (R07168, EC 1.5.1.54). Catalysed by methylenetetrahydrofolate reductase (NADH): Isop_3311.
  3-Amino-2-oxopropyl phosphate <=> Pyridoxine phosphate. 3-Amino-2-oxopropyl phosphate + 1-Deoxy-D-xylulose 5-phosphate <=> Pyridoxine phosphate + Orthophosphate + 2 H2O (R05838, EC 2.6.99.2). Catalysed by pyridoxine 5-phosphate synthase: Isop_2767.
  Pyridoxine phosphate <=> Pyridoxal phosphate. Pyridoxine phosphate + Oxygen <=> Hydrogen peroxide + Pyridoxal phosphate (R00278, EC 1.4.3.5). Catalysed by pyridoxamine 5'-phosphate oxidase: Isop_0296, Isop_3253.
  2-Dehydro-3-deoxy-6-phospho-D-gluconate <=> D-Glyceraldehyde 3-phosphate + Pyruvate (R05605, EC 4.1.2.14). Catalysed by 2-dehydro-3-deoxyphosphogluconate aldolase / (4S)-4-hydroxy-2-oxoglutarate aldolase: Isop_3401.
  IMP <=> Inosine. IMP + H2O <=> Inosine + Orthophosphate (R01126, EC 3.1.3.5). Catalysed by 5'/3'-nucleotidase: 5'-nucleotidase, Isop_3030.
  AMP <=> Adenosine. AMP + H2O <=> Adenosine + Orthophosphate (R00183, EC 3.1.3.5). Catalysed by 5'/3'-nucleotidase: 5'-nucleotidase, Isop_3030.
  Inosine <=> Hypoxanthine. Inosine + Orthophosphate <=> Hypoxanthine + alpha-D-Ribose 1-phosphate (R01863, EC 2.4.2.1). Catalysed by purine-nucleoside phosphorylase: Isop_0275, Isop_1489.
  Hypoxanthine <=> Xanthine. Hypoxanthine + NAD+ + H2O <=> Xanthine + NADH + H+ (R01768, EC 1.17.1.4). Catalysed by xanthine dehydrogenase YagS FAD-binding subunit: Isop_2869; xanthine dehydrogenase YagT iron-sulfur-binding subunit: Isop_2871.
  Thiamin monophosphate <=> Thiamine. Thiamin monophosphate + H2O <=> Thiamine + Orthophosphate (R02135, EC 3.1.3.100). Catalysed by ribosome biogenesis GTPase / thiamine phosphate phosphatase: Isop_1526.
  2-trans,6-trans-Farnesal <=> Farnesoic acid. 2-trans,6-trans-Farnesal + NAD+ + H2O <=> Farnesoic acid + NADH + H+ (R08146, EC 1.2.1.3). Catalysed by aldehyde dehydrogenase (NAD+): Isop_1288.
  L-Threonine <=> 2-Oxobutanoate. L-Threonine <=> 2-Oxobutanoate + Ammonia (R00996, EC 4.3.1.19). Catalysed by threonine dehydratase: Isop_3461.
  S-Adenosyl-L-homocysteine <=> S-Ribosyl-L-homocysteine. S-Adenosyl-L-homocysteine + H2O <=> S-Ribosyl-L-homocysteine + Adenine (R00194, EC 3.2.2.9). Catalysed by adenosylhomocysteine nucleosidase: Isop_2283.
  7,8-Dihydroneopterin 3'-triphosphate <=> 6-Pyruvoyltetrahydropterin. 7,8-Dihydroneopterin 3'-triphosphate <=> 6-Pyruvoyltetrahydropterin + Triphosphate (R04286, EC 4.2.3.12). Catalysed by 6-pyruvoyltetrahydropterin/6-carboxytetrahydropterin synthase: Isop_2655, Isop_3456.
  Lycopene <=> 1-Hydroxy-1,2-dihydrolycopene. Lycopene + H2O <=> 1-Hydroxy-1,2-dihydrolycopene (R07519, EC 4.2.1.131). Catalysed by carotenoid 1,2-hydratase: Isop_1565.
  Anhydrorhodovibrin <=> Rhodovibrin. Anhydrorhodovibrin + H2O <=> Rhodovibrin (R07522, EC 4.2.1.131). Catalysed by carotenoid 1,2-hydratase: Isop_1565.
  (2R)-O-Phospho-3-sulfolactate <=> (2R)-3-Sulfolactate. (2R)-O-Phospho-3-sulfolactate + H2O <=> (2R)-3-Sulfolactate + Orthophosphate (R05789, EC 3.1.3.71). Catalysed by 2-phosphosulfolactate phosphatase: Isop_3258.
  (2R)-3-Sulfolactate <=> 3-Sulfopyruvate. (2R)-3-Sulfolactate + NAD+ <=> 3-Sulfopyruvate + NADH + H+ (R07136, EC 1.1.1.37). Catalysed by malate dehydrogenase: Isop_3050.
  D-Glyceraldehyde <=> D-Glycerate. D-Glyceraldehyde + H2O + Oxidized ferredoxin <=> D-Glycerate + H+ + Reduced ferredoxin (R08571, EC 1.2.7.5). Catalysed by aldehyde:ferredoxin oxidoreductase: Isop_2935.
  D-Glucuronate <=> D-Fructuronate (R01482, EC 5.3.1.12). Catalysed by glucuronate isomerase: Isop_0287.
  L-Tyrosine <=> 3-(4-Hydroxyphenyl)pyruvate. L-Tyrosine + 2-Oxoglutarate <=> 3-(4-Hydroxyphenyl)pyruvate + L-Glutamate (R00734, EC 2.6.1.1, 2.6.1.9). Catalysed by aspartate aminotransferase: Isop_0587; histidinol-phosphate aminotransferase: Isop_3604.
  O-Phospho-L-homoserine <=> L-Threonine. O-Phospho-L-homoserine + H2O <=> L-Threonine + Orthophosphate (R01466, EC 4.2.3.1). Catalysed by threonine synthase: Isop_1374, Isop_2486.
  L-Xylulose 5-phosphate <=> L-Ribulose 5-phosphate. L-Ribulose 5-phosphate <=> L-Xylulose 5-phosphate (R03244, EC 5.1.3.22). Catalysed by L-ribulose-5-phosphate 3-epimerase: Isop_2135.
  D-Galacturonate <=> D-Tagaturonate (R01983, EC 5.3.1.12). Catalysed by glucuronate isomerase: Isop_0287.
  UDP-glucose <=> Amylose. UDP-glucose + Amylose <=> UDP + Amylose (R00292, EC 2.4.1.11). Catalysed by glycogen synthase: Isop_1901.
  Aminoacrylate <=> 3-Oxopropanoate. Aminoacrylate + H2O <=> 3-Oxopropanoate + Ammonia (R09983, EC 3.5.1.-). Catalysed by aminoacrylate hydrolase: Isop_2245.
  L-Serine <=> Pyruvate. L-Serine <=> Pyruvate + Ammonia (R00220, EC 4.3.1.17, 4.3.1.19). Catalysed by L-serine dehydratase: Isop_2698; threonine dehydratase: Isop_3461.
  3-Aminopropanal <=> beta-Alanine. 3-Aminopropanal + NAD+ + H2O <=> beta-Alanine + NADH + H+ (R00904, EC 1.2.1.3). Catalysed by aldehyde dehydrogenase (NAD+): Isop_1288.
  8-Amino-7-(carboxyamino)nonanoate <=> Dethiobiotin. 8-Amino-7-(carboxyamino)nonanoate + ATP <=> Dethiobiotin + ADP + Orthophosphate (R12934, EC 6.3.3.3). Catalysed by dethiobiotin synthetase: Isop_0874.
  CDP-3,6-dideoxy-D-glucose <=> CDP-3,6-dideoxy-D-mannose (R04266, EC 5.1.3.10). Catalysed by CDP-paratose 2-epimerase: Isop_1615, Isop_3763.
  L-Histidine <=> Hercynine. L-Histidine + 3 S-Adenosyl-L-methionine + H+ <=> Hercynine + 3 S-Adenosyl-L-homocysteine (R01169, EC 2.1.1.44). Catalysed by L-histidine Nalpha-methyltransferase: Isop_1456.
  UDP-N-acetyl-alpha-D-glucosamine <=> UDP-N-acetyl-2-amino-2-deoxy-D-glucuronate. UDP-N-acetyl-alpha-D-glucosamine + 2 NAD+ + H2O <=> UDP-N-acetyl-2-amino-2-deoxy-D-glucuronate + 2 NADH + 2 H+ (R00421, EC 1.1.1.136). Catalysed by UDP-N-acetyl-D-glucosamine dehydrogenase: Isop_3742.
  UDP-N-acetyl-2-amino-2-deoxy-D-glucuronate <=> UDP-2-acetamido-2-deoxy-alpha-D-ribo-hex-3-uluronate. UDP-N-acetyl-2-amino-2-deoxy-D-glucuronate + NAD+ <=> UDP-2-acetamido-2-deoxy-alpha-D-ribo-hex-3-uluronate + NADH + H+ (R10140, EC 1.1.1.335). Catalysed by UDP-N-acetyl-2-amino-2-deoxyglucuronate dehydrogenase: Isop_0786.
  Decaprenol phosphate + UDP-N-acetyl-D-glucosamine <=> GlcNAc-pyrophosphoryldecaprenol. UDP-N-acetyl-D-glucosamine + Decaprenol phosphate <=> UMP + GlcNAc-pyrophosphoryldecaprenol (R12075, EC 2.7.8.35). Catalysed by UDP-GlcNAc:undecaprenyl-phosphate/decaprenyl-phosphate GlcNAc-1-phosphate transferase: Isop_3038, Isop_3093.
  GlcNAc-pyrophosphoryldecaprenol + dTDP-L-rhamnose <=> Rhamnosyl-N-acetyl-glucosaminyl-decaprenyl diphosphate. dTDP-L-rhamnose + GlcNAc-pyrophosphoryldecaprenol <=> dTDP + Rhamnosyl-N-acetyl-glucosaminyl-decaprenyl diphosphate (R12077, EC 2.4.1.289). Catalysed by N-acetylglucosaminyl-diphospho-decaprenol L-rhamnosyltransferase: Isop_0985.
  N-Acetyl-alpha-D-galactosamine 1-phosphate <=> UDP-N-acetyl-D-galactosamine. UTP + N-Acetyl-alpha-D-galactosamine 1-phosphate <=> Diphosphate + UDP-N-acetyl-D-galactosamine (R10183, EC 2.7.7.83). Catalysed by UDP-N-acetylglucosamine/UDP-N-acetylgalactosamine diphosphorylase: Isop_0382.
  gamma-Carotene <=> 1'-Hydroxy-gamma-carotene. gamma-Carotene + H2O <=> 1'-Hydroxy-gamma-carotene (R07516, EC 4.2.1.131). Catalysed by carotenoid 1,2-hydratase: Isop_1565.
  1D-myo-Inositol 3-phosphate <=> myo-Inositol. 1D-myo-Inositol 3-phosphate + H2O <=> myo-Inositol + Orthophosphate (R01187, EC 3.1.3.25). Catalysed by myo-inositol-1(or 4)-monophosphatase: Isop_0533.
  L-Arginine <=> Agmatine. L-Arginine <=> Agmatine + CO2 (R00566, EC 4.1.1.19). Catalysed by arginine decarboxylase: Isop_3291.
  N4-Acetylaminobutanal <=> 4-Acetamidobutanoate. N4-Acetylaminobutanal + NAD+ + H2O <=> 4-Acetamidobutanoate + NADH + H+ (R05050, EC 1.2.1.3). Catalysed by aldehyde dehydrogenase (NAD+): Isop_1288.
  2-Oxo-2,3-dihydrofuran-5-acetate <=> 3-Oxoadipate. 2-Oxo-2,3-dihydrofuran-5-acetate + H2O <=> 3-Oxoadipate (R02991, EC 3.1.1.24). Catalysed by 3-oxoadipate enol-lactonase: Isop_3290.
  1-Acyl-sn-glycerol 3-phosphate <=> Phosphatidate. Phosphatidate + CoA <=> 1-Acyl-sn-glycerol 3-phosphate + Acyl-CoA (R02241, EC 2.3.1.51). Catalysed by 1-acyl-sn-glycerol-3-phosphate acyltransferase: Isop_0479, Isop_0629.
  2,5-Dioxopentanoate <=> 2-Oxoglutarate. 2,5-Dioxopentanoate + NADP+ + H2O <=> 2-Oxoglutarate + NADPH + H+ (R00264, EC 1.2.1.3). Catalysed by aldehyde dehydrogenase (NAD+): Isop_1288.
  (S)-1-Pyrroline-5-carboxylate <=> L-Proline. L-Proline + NAD+ <=> (S)-1-Pyrroline-5-carboxylate + NADH + H+ (R01248, EC 1.5.1.2). Catalysed by pyrroline-5-carboxylate reductase: Isop_2107.
  Sedoheptulose 7-phosphate <=> D-glycero-alpha-D-manno-Heptose 7-phosphate (R09769, EC 5.3.1.28). Catalysed by D-sedoheptulose 7-phosphate isomerase: Isop_0828.
  delta-Carotene <=> alpha-Carotene (R06962, EC 5.5.1.19). Catalysed by lycopene beta-cyclase: Isop_3503.
  3-Phospho-D-glycerate <=> 3-Phosphonooxypyruvate. 3-Phospho-D-glycerate + NAD+ <=> 3-Phosphonooxypyruvate + NADH + H+ (R01513, EC 1.1.1.95). Catalysed by D-3-phosphoglycerate dehydrogenase / 2-oxoglutarate reductase: Isop_0186, Isop_0723.
  Chorismate <=> Prephenate (R01715, EC 5.4.99.5). Catalysed by chorismate mutase / prephenate dehydratase: Isop_0713.
  Prephenate <=> Phenylpyruvate. Prephenate <=> Phenylpyruvate + H2O + CO2 (R01373, EC 4.2.1.51). Catalysed by chorismate mutase / prephenate dehydratase: Isop_0713.
  Phenylpyruvate <=> L-Phenylalanine. L-Phenylalanine + 2-Oxoglutarate <=> Phenylpyruvate + L-Glutamate (R00694, EC 2.6.1.1, 2.6.1.9). Catalysed by aspartate aminotransferase: Isop_0587; histidinol-phosphate aminotransferase: Isop_3604.
  Phosphatidate <=> CDP-diacylglycerol. CTP + Phosphatidate <=> Diphosphate + CDP-diacylglycerol (R01799, EC 2.7.7.41). Catalysed by phosphatidate cytidylyltransferase: Isop_0968.
  L-Arogenate <=> L-Phenylalanine. L-Arogenate <=> L-Phenylalanine + H2O + CO2 (R00691, EC 4.2.1.51). Catalysed by chorismate mutase / prephenate dehydratase: Isop_0713.
  N-Acylsphingosine <=> Glucosylceramide. UDP-glucose + N-Acylsphingosine <=> UDP + Glucosylceramide (R01497, EC 2.4.1.80). Catalysed by ceramide glucosyltransferase: Isop_1743.
  Starch <=> D-Glucose 1-phosphate. Starch + Orthophosphate <=> Amylose + D-Glucose 1-phosphate (R02111, EC 2.4.1.1). Catalysed by glycogen phosphorylase: Isop_3628; 4-alpha-glucanotransferase: Isop_1552.
  GDP-4-dehydro-6-deoxy-D-mannose <=> GDP-L-fucose. GDP-L-fucose + NADP+ <=> GDP-4-dehydro-6-deoxy-D-mannose + NADPH + H+ (R05692, EC 1.1.1.271). Catalysed by GDP-L-fucose synthase: Isop_0915.
  Ubiquinone + NADH + H+ => Ubiquinol + NAD+. Ubiquinone + NADH + H+ + 4 H+ <=> Ubiquinol + NAD+ + 4 H+ (R11945, EC 7.1.1.2). Catalysed by NADH-quinone oxidoreductase subunit A: Isop_0670; NADH-quinone oxidoreductase subunit B: Isop_0671; NADH-quinone oxidoreductase subunit C: Isop_0672; NADH-quinone oxidoreductase subunit D: Isop_0673; NADH-quinone oxidoreductase subunit E: Isop_0674; NADH-quinone oxidoreductase subunit F: Isop_3647; NADH-quinone oxidoreductase subunit G: Isop_3646; NADH-quinone oxidoreductase subunit H: Isop_3645; NADH-quinone oxidoreductase subunit I: Isop_3644; NADH-quinone oxidoreductase subunit J: Isop_3643; NADH-quinone oxidoreductase subunit K: Isop_3642; NADH-quinone oxidoreductase subunit L: Isop_3641; NADH-quinone oxidoreductase subunit M: Isop_3640; NADH-quinone oxidoreductase subunit N: Isop_3639.
  D-Ribose 5-phosphate <=> 5-Phospho-alpha-D-ribose 1-diphosphate. ATP + D-Ribose 5-phosphate <=> AMP + 5-Phospho-alpha-D-ribose 1-diphosphate (R01049, EC 2.7.6.1). Catalysed by ribose-phosphate pyrophosphokinase: Isop_1781.
  2-Oxoadipate <=> Glutaryl-CoA. 2-Oxoadipate + CoA + NAD+ <=> Glutaryl-CoA + CO2 + NADH + H+ (R01933, EC 1.2.1.-). Catalysed by dihydrolipoyl dehydrogenase: Isop_0046, Isop_0310, Isop_2794; 2-oxoglutarate dehydrogenase E2 component (dihydrolipoamide succinyltransferase): Isop_0045.
  Malonyl-[acyl-carrier protein] + Hexadecanoyl-[acp] <=> 3-Oxostearoyl-[acp]. Hexadecanoyl-[acp] + Malonyl-[acyl-carrier protein] <=> 3-Oxostearoyl-[acp] + Acyl-carrier protein + CO2 (R07762, EC 2.3.1.179). Catalysed by 3-oxoacyl-[acyl-carrier-protein] synthase II: Isop_0329, Isop_0517, Isop_0518, Isop_0947, Isop_1126, Isop_1237, Isop_1238.
  3-Oxostearoyl-[acp] <=> (3R)-3-Hydroxyoctadecanoyl-[acyl-carrier protein]. 3-Oxostearoyl-[acp] + NADPH + H+ <=> (3R)-3-Hydroxyoctadecanoyl-[acyl-carrier protein] + NADP+ (R07763, EC 1.1.1.100). Catalysed by 3-oxoacyl-[acyl-carrier protein] reductase: Isop_0451, Isop_3360.
  (3R)-3-Hydroxyoctadecanoyl-[acyl-carrier protein] <=> (2E)-Octadecenoyl-[acp]. (3R)-3-Hydroxyoctadecanoyl-[acyl-carrier protein] <=> (2E)-Octadecenoyl-[acp] + H2O (R07764, EC 2.3.1.-, 4.2.1.-). Catalysed by 3-hydroxyacyl-[acyl-carrier-protein] dehydratase: Isop_0519, Isop_0521, Isop_0858.
  (2E)-Octadecenoyl-[acp] <=> Octadecanoyl-[acyl-carrier protein]. (2E)-Octadecenoyl-[acp] + NADH + H+ <=> Octadecanoyl-[acyl-carrier protein] + NAD+ (R07765, EC 1.3.1.9). Catalysed by enoyl-[acyl-carrier protein] reductase I: Isop_2372.
  Octanoic acid <=> [Lipoyl-carrier protein E2]-N6-octanoyl-L-lysine. ATP + Octanoic acid + Lipoyl-carrier protein E2 <=> [Lipoyl-carrier protein E2]-N6-octanoyl-L-lysine + AMP + Diphosphate (R12429, EC 6.3.1.20). Catalysed by lipoate---protein ligase: Isop_3286.
  Retinol <=> Retinal. Retinol + NAD+ <=> Retinal + NADH + H+ (R02124, EC 1.1.1.1). Catalysed by alcohol dehydrogenase, propanol-preferring: Isop_0422.
  CoA <=> Acyl-carrier protein. CoA + Apo-[acyl-carrier protein] <=> Adenosine 3',5'-bisphosphate + Acyl-carrier protein (R01625, EC 2.7.8.7, 2.7.8.-). Catalysed by holo-[acyl-carrier protein] synthase: Isop_1092; 4'-phosphopantetheinyl transferase: Isop_1875.
  Acetoacetyl-CoA <=> (S)-3-Hydroxybutanoyl-CoA. (S)-3-Hydroxybutanoyl-CoA + NADP+ <=> Acetoacetyl-CoA + NADPH + H+ (R01976, EC 1.1.1.157). Catalysed by 3-hydroxybutyryl-CoA dehydrogenase: Isop_2469.
  3-Oxopropanoate <=> beta-Alanine. beta-Alanine + 2-Oxoglutarate <=> 3-Oxopropanoate + L-Glutamate (R00908, EC 2.6.1.19). Catalysed by 4-aminobutyrate aminotransferase: Isop_2345.
  Propanoyl-CoA <=> Propanoyl phosphate. Propanoyl-CoA + Orthophosphate <=> Propanoyl phosphate + CoA (R00921, EC 2.3.1.8). Catalysed by putative phosphotransacetylase: Isop_1624.
  Propanoyl-CoA <=> Enzyme N6-(S-propyldihydrolipoyl)lysine. Propanoyl-CoA + Enzyme N6-(dihydrolipoyl)lysine <=> CoA + Enzyme N6-(S-propyldihydrolipoyl)lysine (R10998, EC 2.3.1.168). Catalysed by 2-oxoisovalerate dehydrogenase E2 component (dihydrolipoyl transacylase): Isop_0416.
  2,5-Dichloro-4-oxohex-2-enedioate <=> 2,5-Dichloro-carboxymethylenebut-2-en-4-olide. 2,5-Dichloro-carboxymethylenebut-2-en-4-olide + H2O <=> 2,5-Dichloro-4-oxohex-2-enedioate (R06835, EC 3.1.1.45). Catalysed by carboxymethylenebutenolidase: Isop_1166.
  Fumarate <=> L-Aspartate. L-Aspartate <=> Fumarate + Ammonia (R00490, EC 4.3.1.1). Catalysed by aspartate ammonia-lyase: Isop_3737.

The pathway described above: Metabolic pathways - Isosphaera pallida
KEGG pathway ipa01100
